Biosynthesis of vancomycin group antibiotics in Shewanella baltica (strain OS155 / ATCC BAA-1091)
Subsystem of Path2Models BMID000000141634, a genome-scale metabolic model of Shewanella baltica (strain OS155 / ATCC BAA-1091). It holds 1 reaction and 2 genes.
The model assigns no subsystems; reactions are grouped by the KEGG pathway of their KEGG reaction, so a group may be only a fragment of its pathway. Arrows are two-way because the pipeline did not curate directions.

1. dTDPglucose 4,6-hydro-lyase (MNXR5009_i), EC 4.2.1.46
   H2O + dTDP-4-dehydro-6-deoxy-alpha-D-glucose <=> dTDP-alpha-D-glucose  (intracellular)
   Genes: Sbal_2890 or MetaCyc_GCTA_2975_MONOMER